1122979.3 (emmamglass/bacterialvaginosis_interactions): Valine, leucine and isoleucine degradation
Organism: Prevotella amnii DSM 23384 = JCM 14753
9 reactions and 4 genes.
The model file names no subsystems; reactions are grouped by the subsystem or pathway that their identifiers have in BiGG, VMH, KEGG or MetaCyc, so a group may be only a fragment of its pathway.
The model names genes by KEGG entries, such as laj:A0128_11770. These are probably homologs, not this organism's own genes.

- Isovaleryl-CoA + FAD <=> Dimethylacryloyl-CoA + FADH2 in the cytosol. Isovaleryl-Coa Dehydrogenase (EC 1.3.8.4, 1.3.99.10, 1.3.99.3), encoded by laj:A0128_11770.
- ATP + Propionyl-CoA + H2CO3 => D-methylmalonyl-CoA + ADP + Phosphate + H+ in the cytosol. Propionyl-Coa Carboxylase (EC 6.4.1.3), encoded by don:BSK21_08400.
- L-Valine + 2-Oxoglutarate <=> L-Glutamate + 3-Methyl-2-oxobutanoate in the cytosol. Valine Transaminase (EC 2.6.1.42, 2.6.1.6), encoded by pdn:HMPREF9137_1664.
- L-Isoleucine + 2-Oxoglutarate <=> L-Glutamate + 3MOP in the cytosol. Isoleucine Transaminase (EC 2.6.1.42), encoded by pdn:HMPREF9137_1664.
- L-Leucine + 2-Oxoglutarate <=> L-Glutamate + 4MOP in the cytosol. BRANCHED-CHAINAMINOTRANSFERLEU-RXN (EC 2.6.1.42, 2.6.1.6, 2.6.1.67), encoded by pdn:HMPREF9137_1664.
- 4MOP + TPP + H+ <=> 3-Methyl-1-hydroxybutyl-TPP + CO2 in the cytosol. 3-methyl-2-oxobutanoate dehydrogenase, 4-Methyl-2-oxopentanoate transforming (EC 1.2.4.4), encoded by stq:Spith_2022.
- 3MOP + TPP + H+ <=> 2-Methyl-1-hydroxybutyl-TPP + CO2 in the cytosol. 3-methyl-2-oxobutanoate dehydrogenase, 3-Methyl-2-oxopentanoate transforming (EC 1.2.4.4), encoded by stq:Spith_2022.
- TPP + H+ + 3-Methyl-2-oxobutanoate <=> CO2 + 2-Methyl-1-hydroxypropyl-TPP in the cytosol. 3-methyl-2-oxobutanoate dehydrogenase (EC 1.2.4.4), encoded by stq:Spith_2022.
- 2-Methyl-1-hydroxypropyl-TPP + Lipoamide <=> TPP + S-(2-Methylpropionyl)-dihydrolipoamide in the cytosol. 3-methyl-2-oxobutanoate dehydrogenase, 2-Methyl-1-hydroxypropyl-ThPP transforming (EC 1.2.4.4), encoded by stq:Spith_2022.

Genes: laj:A0128_11770, stq:Spith_2022, don:BSK21_08400, pdn:HMPREF9137_1664